Phospholipid Biosynthesis CL(14:0/16:0/14:0/16:1(9Z)) (SMP0647204)

Organism: Bacteroides clarus YIT 12056
Category: Metabolite Pathway / Metabolic
Propagated by homology from SMP0001885

Summary
Phospholipids are membrane components in E. coli. The major phospholipids of E. coli are phosphatidylethanolamine, phosphatidylglycerol, and cardiolipin. All phospholipids contain sn-glycerol-3-phosphate esterified with fatty acids at the sn-1 and sn-2 positions. The reaction starts from a glycerone phosphate (dihydroxyacetone phosphate) produced in glycolysis. The glycerone phosphate is transformed into an sn-glycerol 3-phosphate (glycerol 3 phosphate) by NADPH-driven glycerol-3-phosphate dehydrogenase. sn-Glycerol 3-phosphate is transformed to a 1-acyl-sn-glycerol 3-phosphate (lysophosphatidic acid). This can be achieved by an sn-glycerol-3-phosphate acyltransferase that interacts either with a long-chain acyl-CoA or with an acyl-[acp]. The 1-acyl-sn-glycerol 3-phosphate is transformed into a 1,2-diacyl-sn-glycerol 3-phosphate (phosphatidic acid) through a 1-acylglycerol-3-phosphate O-acyltransferase. This compound is then converted into a CPD-diacylglycerol through a CTP phosphatidate cytididyltransferase. CPD-diacylglycerol can be transformed either into an L-1-phosphatidylserine or an L-1-phosphatidylglycerol-phosphate through a phosphatidylserine synthase or a phosphatidylglycerophosphate synthase, respectively. The L-1-phosphatidylserine transforms into L-1-phosphatidylethanolamine through a phosphatidylserine decarboxylase. On the other hand, L-1-phosphatidylglycerol-phosphate gets transformed into an L-1-phosphatidyl-glycerol through a phosphatidylglycerophosphatase. These 2 products combine to produce a cardiolipin and an ethanolamine. The L-1 phosphatidyl-glycerol can also interact with cardiolipin synthase resulting in a glycerol and a cardiolipin.

Reactions among these elements
1. PG(14:0/16:1(9Z)) + PG(14:0/16:0) => Glycerol + CL(14:0/16:0/14:0/16:1(9Z)); catalyst: cardiolipin synthase
2. PA(14:0/16:0) + Hydrogen Ion + Cytidine triphosphate => Pyrophosphate + CDP-DG(14:0/16:0); catalyst: Phosphatidate cytidylyltransferase

Proteins
Glycerol-3-phosphate dehydrogenase; Methionine synthase; 1-acyl-sn-glycerol-3-phosphate acyltransferase; Phosphatidate cytidylyltransferase; Cardiolipin synthase; Undecaprenyl-diphosphatase; Phosphatidylglycerophosphatase A; Pyruvate dehydrogenase

Genes in the diagram
SAMN05444376_0281, SAMN05444376_2684, SAMN05444376_2622, SAMN05444376_0151, SAMN05444376_0373, SAMN05444376_1935, SAMN05444376_0111, SAMN05444376_0501, SAMN05444376_2662, SAMN05444376_0134

Metabolites
acyl-[acp] ; a holo-[acyl-carrier protein]; Carbon dioxide; CDP-DG(14:0/16:0); CDP-DG(14:0/16:1(9Z)); CL(14:0/16:0/14:0/16:1(9Z)); Coenzyme A; Cytidine monophosphate; Cytidine triphosphate; Dihydroxyacetone phosphate; Ethanolamine; Glycerol; Glycerol 3-phosphate; Hydrogen Ion; L-Serine; LysoPA(14:0/0:0); NADP; NADPH; PA(14:0/16:0); PE(14:0/16:0); PG(14:0/16:0); PG(14:0/16:1(9Z)); PGP(14:0/16:1(9Z)); Phosphate; PS(14:0/16:0); Pyrophosphate; Tetradecanoyl-CoA ; Water